MegaModel for ASV00012 from 7 GCFs (ModelSEED/ProjectNotebooks): Starch and sucrose metabolism
Organism: an organism or community that the file does not name
4 reactions and 10 genes.
The model file names no subsystems; reactions are grouped by the subsystem or pathway that their identifiers have in BiGG, VMH, KEGG or MetaCyc, so a group may be only a fragment of its pathway.

reaction | equation | compartment | EC | gene rule | PMID
BGLA: 1,4-beta-D-Glucan glucohydrolase | cellobiose + Water -> 2 D-glucose | cytosol | 3.2.1.21 | HMPREF0981_RS06320 or HMPREF0981_RS13340 or HMPREF0981_RS18175 or HMPREF0981_RS06655 or HMPREF0981_RS14610 or HMPREF0981_RS01635 or HMPREF0981_RS22550 or HMPREF0981_RS02625 or HMPREF0981_RS13435 | -
MADGBG: beta-glucosidase (methyl-alpha-D-glucoside) | alpha-Methyl-D-glucoside + Water <-> methanol + D-glucose | cytosol | 3.2.1.21 | HMPREF0981_RS01635 or HMPREF0981_RS14610 or HMPREF0981_RS22550 or HMPREF0981_RS02625 or HMPREF0981_RS13435 or HMPREF0981_RS06320 or HMPREF0981_RS18175 or HMPREF0981_RS06655 or HMPREF0981_RS13340 | -
MBDGBG: beta-glucosidase | beta-Methylglucoside + Water <-> D-glucose + methanol | cytosol | 3.2.1.21 | HMPREF0981_RS02625 or HMPREF0981_RS13435 or HMPREF0981_RS01635 or HMPREF0981_RS14610 or HMPREF0981_RS22550 or HMPREF0981_RS18175 or HMPREF0981_RS06655 or HMPREF0981_RS13340 or HMPREF0981_RS06320 | -
MALT6PH: maltose-6-phosphate hydrolase | Maltose 6-phosphate + Water -> D-Glucose 6-phosphate + D-glucose | cytosol | 3.2.1.122 | HMPREF0981_RS14245 | -